PlantCoreMetabolism v2.1.0 (corihart/Thesis_code): aspartatedegradationII, glutamatedegradationII, TCAcyclevariationIV
Organism: an organism or community that the file does not name
4 reactions.

- 2-KETOGLUTARATE + L-ASPARTATE <=> L-Glutamate + OXALACETIC_ACID + 0.02 H+ in the mitochondrion. ASPAMINOTRANS-RXN:Aspartate aminotransferase (EC 2.6.1.1), no gene assigned.
- 2-KETOGLUTARATE + L-ASPARTATE <=> OXALACETIC_ACID + L-Glutamate in the plastid. ASPAMINOTRANS-RXN:Aspartate aminotransferase (EC 2.6.1.1), no gene assigned.
- 2-KETOGLUTARATE + L-ASPARTATE <=> L-Glutamate + OXALACETIC_ACID in the peroxisome. ASPAMINOTRANS-RXN:Aspartate aminotransferase (EC 2.6.1.1), no gene assigned.
- L-ASPARTATE + 2-KETOGLUTARATE <=> L-Glutamate + OXALACETIC_ACID in the cytoplasm. ASPAMINOTRANS-RXN:Aspartate aminotransferase (EC 2.6.1.1), no gene assigned.